Cholesterol metabolism in an organism or community that the file does not name
Subsystem of BmicrotiRI (maureencarey/paradigm), a genome-scale metabolic model of an organism or community that the file does not name. It holds 5 reactions and 3 genes.
The model file names no subsystems; reactions are grouped by the subsystem or pathway that their identifiers have in BiGG, VMH, KEGG or MetaCyc, so a group may be only a fragment of its pathway.

reaction | equation | compartment | EC | gene rule | PMID
LNS14DM: Cytochrome P450 lanosterol 14 alpha demethylase  NADP | 2 H+ + Lanosterol + 3 NADPH + 3 O2 → 4 4 dimethylcholesta 8 14 24 trienol + Formate + 4 H2O + 3 NADP+ | cytoplasm | - | BMR1_02g03610-t32_1-p1 | -
FRTT: Farnesyltranstransferase | Farnesyl diphosphate + Isopentenyl diphosphate → Geranylgeranyl diphosphate + Diphosphate | cytoplasm | 2.5.1.29 | BMR1_01G01090-t32_1-p1 | -
CHLSTD78I: 5alpha-cholest-7-en-3beta-ol delta7-delta8-isomerase | 5alpha-cholest-8-en-3beta-ol → 5alpha-Cholest-7-en-3beta-ol | cytoplasm | 5.3.3.5 | BMR1_01G00405-t32_1-p1 | -
CHLSTI_1: Delta8,24-cholestadien-3beta-ol delta7-delta8-isomerase | Zymosterol → 5alpha-Cholesta-7,24-dien-3beta-ol | cytoplasm | 5.3.3.5 | BMR1_01G00405-t32_1-p1 | -
SMO: Squalene monooxygenase | H+ + NADPH + O2 + Squalene → S Squalene 2 3 epoxide + H2O + NADP+ | cytoplasm | 1.14.14.17, 1.14.99.7 | - | -